Cardiolipin Biosynthesis CL(18:4(6Z,9Z,12Z,15Z)/20:5(5Z,8Z,11Z,14Z,17Z)/22:5(7Z,10Z,13Z,16Z,19Z)/20:4(5Z,8Z,11Z,14Z)) (SMP0298503)

Organism: Mus musculus
Category: Metabolite Pathway / Metabolic

Description:
Cardiolipin (CL) is an important component of the inner mitochondrial membrane where it constitutes about 20% of the total lipid composition. It is essential for the optimal function of numerous enzymes that are involved in mitochondrial energy metabolism (Wikipedia). Cardiolipin biosynthesis occurs mainly in the mitochondria, but there also exists an alternative synthesis route for CDP-diacylglycerol that takes place in the endoplasmic reticulum. This second route may supplement this pathway. All membrane-localized enzymes are coloured dark green in the image. First, dihydroxyacetone phosphate (or glycerone phosphate) from glycolysis is used by the cytosolic enzyme glycerol-3-phosphate dehydrogenase [NAD(+)] to synthesize sn-glycerol 3-phosphate. Second, the mitochondrial outer membrane enzyme glycerol-3-phosphate acyltransferase esterifies an acyl-group to the sn-1 position of sn-glycerol 3-phosphate to form 1-acyl-sn-glycerol 3-phosphate (lysophosphatidic acid or LPA). Third, the enzyme 1-acyl-sn-glycerol-3-phosphate acyltransferase converts LPA into phosphatidic acid (PA or 1,2-diacyl-sn-glycerol 3-phosphate) by esterifying an acyl-group to the sn-2 position of the glycerol backbone. PA is then transferred to the inner mitochondrial membrane to continue cardiolipin synthesis. Fourth, magnesium-dependent phosphatidate cytidylyltransferase catalyzes the conversion of PA into CDP-diacylglycerol. Fifth, CDP-diacylglycerol--glycerol-3-phosphate 3-phosphatidyltransferase synthesizes phosphatidylglycerophosphate (PGP). Sixth, phosphatidylglycerophosphatase and protein-tyrosine phosphatase dephosphorylates PGP to form phosphatidylglycerol (PG). Last, cardiolipin synthase catalyzes the synthesis of cardiolipin by transferring a phosphatidyl group from a second CDP-diacylglycerol to PG. It requires a divalent metal cation cofactor.

Proteins:
Glycerol-3-phosphate dehydrogenase [NAD(+)], cytoplasmic (Gpd1, P13707); Glycerol-3-phosphate dehydrogenase [NAD(+)], cytoplasmic (Gpd1, Q5DTS5); 1-Acyl-sn-glycerol-3-phosphate acyltransferase epsilon (Agpat5, Q9D1E8); 1-acyl-sn-glycerol-3-phosphate acyltransferase epsilon (Agpat5, Q8CGN6); Phosphatidate cytidylyltransferase 2 (Cds2, Q99L43); Phosphatidate cytidylyltransferase 2 (Cds2, Q6NSU1); CDP-diacylglycerol--glycerol-3-phosphate 3-phosphatidyltransferase, mitochondrial (Pgs1, Q8BHF7); CDP-diacylglycerol--glycerol-3-phosphate 3-phosphatidyltransferase, mitochondrial (Pgs1, Q8R4R7); Phosphatidylglycerophosphatase and protein-tyrosine phosphatase 1 (Ptpmt1, Q66GT5); Phosphatidylglycerophosphatase and protein-tyrosine phosphatase 1 (Ptpmt1, Q9D622); Glycerol-3-phosphate acyltransferase; Cardiolipin synthase

Genes in the diagram:
Gpam, Crls1

Metabolites:
CDP-DG(22:5(7Z,10Z,13Z,16Z,19Z)/20:4(5Z,8Z,11Z,14Z)); Coenzyme A; Cytidine monophosphate; Cytidine triphosphate; Dihydroxyacetone phosphate; Eicosapentaenoyl-CoA; Glycerol 3-phosphate; Hydrogen Ion; LysoPA(18:4(6Z,9Z,12Z,15Z)/0:0); NAD; NADH; PA(18:4(6Z,9Z,12Z,15Z)/20:5(5Z,8Z,11Z,14Z,17Z)); PG(16:0/16:0); Phosphate; Pyrophosphate; Stearidonoyl-CoA; Water

Reactions among these elements:
1. Dihydroxyacetone phosphate + NADH => Glycerol 3-phosphate + NAD; catalyst: Glycerol-3-phosphate dehydrogenase [NAD(+)], cytoplasmic (Gpd1)
2. Stearidonoyl-CoA + Glycerol 3-phosphate => Coenzyme A + LysoPA(18:4(6Z,9Z,12Z,15Z)/0:0); catalyst: Glycerol-3-phosphate acyltransferase (Gpam)
3. LysoPA(18:4(6Z,9Z,12Z,15Z)/0:0) + Eicosapentaenoyl-CoA => Coenzyme A + PA(18:4(6Z,9Z,12Z,15Z)/20:5(5Z,8Z,11Z,14Z,17Z)); catalyst: 1-Acyl-sn-glycerol-3-phosphate acyltransferase epsilon

References:
PMID 3027100, PMID 3755721, PMID 3015943, PMID 1721057, PMID 16682971, PMID 16141072